One subsystem of SRR22360839_bin.3 (ParkinsonLab/Chicken_microbiome), a genome-scale metabolic model of an organism or community that the file does not name: 9 reactions and 3 genes.

reaction | equation | compartment | EC | gene rule | PMID
Octanoyl-[acyl-carrier protein]:malonyl-[acyl-carrier-protein] C-acyltransferase (decarboxylating) | H+ + Octanoyl-ACP + Malonyl-acyl-carrierprotein- -> CO2 + 3-oxodecanoyl-acp + ACP | cytosol | 2.3.1.179, 2.3.1.41 | k141_114782_237_1208 or k141_35842_1946_978 or k141_52095_2_1033 | -
acetyl-CoA:[acyl-carrier-protein] S-acetyltransferase | Acetyl-CoA + ACP <-> CoA + Acetyl-ACP | cytosol | 2.3.1.180 | k141_114782_237_1208 | -
Acyl-[acyl-carrier-protein]:malonyl-[acyl-carrier-protein] C-acyltransferase (decarboxylating) | H+ + Malonyl-acyl-carrierprotein- + Acetyl-ACP -> CO2 + ACP + Acetoacetyl-ACP | cytosol | 2.3.1.179, 2.3.1.41 | k141_114782_237_1208 or k141_35842_1946_978 or k141_52095_2_1033 | -
Tetradecanoyl-[acyl-carrier protein]:malonyl-[acyl-carrier-protein] C-acyltransferase (decarboxylating) | H+ + Myristoyl-ACP + Malonyl-acyl-carrierprotein- -> CO2 + ACP + 3-oxohexadecanoyl-acp | cytosol | 2.3.1.179, 2.3.1.41 | k141_114782_237_1208 or k141_35842_1946_978 or k141_52095_2_1033 | -
dodecanoyl-[acyl-carrier-protein]:malonyl-[acyl-carrier-protein] C-acyltransferase (decarboxylating) | H+ + Dodecanoyl-ACP + Malonyl-acyl-carrierprotein- -> CO2 + ACP + 3-oxotetradecanoyl-acp | cytosol | 2.3.1.179, 2.3.1.41 | k141_114782_237_1208 or k141_35842_1946_978 or k141_52095_2_1033 | -
butyryl-[acyl-carrier protein]:malonyl-[acyl-carrier-protein] C-acyltransferase (decarboxylating) | H+ + Butyryl-ACP + Malonyl-acyl-carrierprotein- -> CO2 + ACP + 3-Oxohexanoyl-[acp] | cytosol | 2.3.1.179, 2.3.1.41 | k141_114782_237_1208 or k141_35842_1946_978 or k141_52095_2_1033 | -
Decanoyl-[acyl-carrier protein]:malonyl-[acyl-carrier-protein] C-acyltransferase (decarboxylating) | H+ + Decanoyl-ACP + Malonyl-acyl-carrierprotein- -> CO2 + ACP + 3-oxododecanoyl-acp | cytosol | 2.3.1.179, 2.3.1.41 | k141_114782_237_1208 or k141_35842_1946_978 or k141_52095_2_1033 | -
hexanoyl-[acyl-carrier protein]:malonyl-[acyl-carrier-protein] C-acyltransferase (decarboxylating) | H+ + Hexanoyl-ACP + Malonyl-acyl-carrierprotein- -> CO2 + ACP + 3-oxooctanoyl-acp | cytosol | 2.3.1.179, 2.3.1.41 | k141_114782_237_1208 or k141_35842_1946_978 or k141_52095_2_1033 | -
beta-ketoacyl-ACP synthase (2) | H+ + Acetyl-CoA + Malonyl-acyl-carrierprotein- -> CO2 + CoA + Acetoacetyl-ACP | cytosol | 2.3.1.180 | k141_114782_237_1208 | -

Genes: k141_114782_237_1208, k141_35842_1946_978, k141_52095_2_1033

Subsystem: fatty acid biosynthesis initiation I